BL (cumbof/muODE): UDP-alpha-D-galactose biosynthesis
Organism: an organism or community that the file does not name
3 reactions and 2 genes.

1. UDPglucose 4-epimerase (rxn00214_c0), EC 5.1.3.2
   UDP-glucose ⇌ UDP-galactose  (cytosol)
   Genes: CP001095_1_2232 or CP001095_1_535
   MetaNetX MNXR105057

2. UDP-N-acetyl-D-glucosamine 4-epimerase (rxn00295_c0), EC 5.1.3.2
   UDP-N-acetylglucosamine ⇌ UDP-N-acetyl-D-galactosamine  (cytosol)
   Genes: CP001095_1_2232
   KEGG R00418; MetaNetX MNXR105027

3. dTDPglucose 4-epimerase (rxn02138_c0), EC 5.1.3.2
   dTDPglucose ⇌ dTDP-galactose  (cytosol)
   Genes: CP001095_1_2232 or CP001095_1_535
   KEGG R02984; MetaNetX MNXR107867

Genes: CP001095_1_2232, CP001095_1_535